1310.5 (emmamglass/ProbioticsAndWomensHealth): Vitamin B6 metabolism
Organism: Streptococcus sobrinus
8 reactions and 6 genes.
The model file names no subsystems; reactions are grouped by the subsystem or pathway that their identifiers have in BiGG, VMH, KEGG or MetaCyc, so a group may be only a fragment of its pathway.
The model names genes by KEGG entries, such as btrm:SAMEA390648703726. These are probably homologs, not this organism's own genes.

1. NAD-dependent threonine 4-phosphate dehydrogenase, EC 1.1.1.262
   4-(Phosphonooxy)-threonine + NAD ⇌ 2-Amino-3-oxo-4-phosphonooxybutyrate + NADH + H+  (cytosol)
   Genes: btrm:SAMEA390648703726 or rhj:HZY79_12550

2. rxn05116
   H+ + 2-Amino-3-oxo-4-phosphonooxybutyrate → 3-Amino-2-oxopropyl phosphate + CO2  (cytosol)
   Genes: btrm:SAMEA390648703726 or rhj:HZY79_12550

3. PYRIDOXINE-4-DEHYDROGENASE-RXN, EC 1.1.1.65
   Pyridoxol + NADP ⇌ Pyridoxal + NADPH + H+  (cytosol)
   Genes: gen:GM3709_1793

4. Rxnbwi-11.D, EC 2.7.1.35
   ATP + Pyridoxal ⇌ Pyridoxal phosphate + ADP + H+  (cytosol)
   Genes: ssob:DK181_01010

5. 2.7.1.35 (Plastidal), EC 2.7.1.-
   ATP + Pyridoxol ⇌ Pyridoxine phosphate + ADP + H+  (cytosol)
   Genes: ssob:DK181_01010

6. 2.7.1.35 (Plastidal)
   PM + ATP ⇌ Pyridoxamine phosphate + ADP + H+  (cytosol)
   Genes: ssob:DK181_01010

7. O-Phospho-4-hydroxy-L-threonine:2-oxoglutarate aminotransferase, EC 2.6.1.52
   4-(Phosphonooxy)-threonine + 2-Oxoglutarate ⇌ 2-Oxo-3-hydroxy-4-phosphobutanoate + L-Glutamate  (cytosol)
   Genes: ssob:DK181_02535

8. O-Phospho-4-hydroxy-L-threonine phospho-lyase (adding water), EC 4.2.3.1
   H2O + 4-(Phosphonooxy)-threonine → 4-Hydroxy-L-threonine + Phosphate  (cytosol)
   Genes: ssob:DK181_00545

Genes: btrm:SAMEA390648703726, rhj:HZY79_12550, gen:GM3709_1793, ssob:DK181_01010, ssob:DK181_02535, ssob:DK181_00545